One subsystem of EMBL GEMs Butyrivibrio proteoclasticus P18, a genome-scale metabolic model of Butyrivibrio proteoclasticus P18: 9 reactions and 12 genes.
The model file names no subsystems; reactions are grouped by the subsystem or pathway that their identifiers have in BiGG, VMH, KEGG or MetaCyc, so a group may be only a fragment of its pathway.

- 2-Dehydro-3-deoxy-D-gluconate 6-phosphate => Glyceraldehyde 3-phosphate + Pyruvate in the cytosol. 2-dehydro-3-deoxy-phosphogluconate aldolase (EC 4.1.2.55), encoded by WP_074886501.1.
- Glyceraldehyde 3-phosphate + Sedoheptulose 7-phosphate <=> D-Erythrose 4-phosphate + D-Fructose 6-phosphate in the cytosol. Transaldolase (EC 2.2.1.2), encoded by WP_074887338.1.
- Sedoheptulose 1,7-bisphosphate <=> Dihydroxyacetone phosphate + D-Erythrose 4-phosphate in the cytosol. Sedoheptulose 1,7-bisphosphate D-glyceraldehyde-3-phosphate-lyase (EC 4.1.2.13), no gene assigned.
- D-Erythrose 4-phosphate + D-Xylulose 5-phosphate <=> D-Fructose 6-phosphate + Glyceraldehyde 3-phosphate in the cytosol. Transketolase (EC 2.2.1.1), encoded by WP_022772350.1 and WP_074887864.1.
- Alpha-D-Ribose 5-phosphate + D-Xylulose 5-phosphate <=> Glyceraldehyde 3-phosphate + Sedoheptulose 7-phosphate in the cytosol. Transketolase (EC 2.2.1.1), encoded by WP_022772350.1 and WP_074887864.1.
- ATP + Sedoheptulose 7-phosphate => ADP + H+ + Sedoheptulose 1,7-bisphosphate in the cytosol. Phosphofructokinase (s7p) (EC 2.7.1.11), encoded by WP_022775861.1 or WP_074884011.1 or WP_074888963.1.
- D-Glucose 6-phosphate <=> Beta D glucose 6 phosphate in the cytosol. Glucose 6 phosphate isomerase (EC 5.3.1.9), encoded by WP_074887094.1.
- Alpha-D-Ribose 5-phosphate <=> D-Ribulose 5-phosphate in the cytosol. Ribose-5-phosphate isomerase (EC 5.3.1.6), encoded by WP_074888022.1 or WP_074888432.1.
- D-Ribulose 5-phosphate <=> D-Xylulose 5-phosphate in the cytosol. Ribulose 5-phosphate 3-epimerase (EC 5.1.3.1), encoded by WP_074887861.1 or WP_074889208.1.

Subsystem: Pentose phosphate pathway